One subsystem of Model Exported from COBRA Toolbox (emilpaulitz/PCM), a genome-scale metabolic model of Arabidopsis thaliana: 10 reactions and 24 genes.

1. 2-phospho-D-glycerate hydro-lyase (phosphoenolpyruvate-forming), EC 4.2.1.11
   2-Phosphoglycerate <=> H2O, water + Phosphoenolpyruvate  (chloroplast)
   Genes: EZV62_024076 or lcl_VAHF01000011.1_prot_TXG51552.1_1394
   Rhea 10164, 10165; KEGG R00658; MetaNetX MNXR97932

2. D-Fructose-1,6-bisphosphate 1-phosphohydrolase, EC 3.1.3.11
   H2O, water + Fructose 1,6-bisphosphate => Orthophosphate + 2 H+, proton + D-Fructose 6-phosphate  (chloroplast)
   Genes: EZV62_016560 or lcl_VAHF01000007.1_prot_TXG58731.1_1275
   Rhea 11064, 11065; KEGG R00762; MetaNetX MNXR147046

3. ATP:D-fructose-6-phosphate 1-phosphotransferase, EC 2.7.1.11
   Adenosine 5-triphosphate + H+, proton + D-Fructose 6-phosphate => Adenosine 5-diphosphate + Fructose 1,6-bisphosphate  (chloroplast)
   Genes: EZV62_005450 or EZV62_012862 or EZV62_014684 or lcl_VAHF01000002.1_prot_TXG70515.1_2372
   Rhea 16109, 16110; KEGG R00756; MetaNetX MNXR145952

4. ATP:3-phospho-D-glycerate 1-phosphotransferase, EC 2.7.2.3
   Adenosine 5-triphosphate + 3-Phosphoglycerate <=> Adenosine 5-diphosphate + 3-Phospho-D-glyceroyl phosphate  (chloroplast)
   Genes: lcl_VAHF01000002.1_prot_TXG71303.1_3160
   Rhea 14801, 14802; KEGG R01512; MetaNetX MNXR191159

5. Pyr kinase, EC 2.7.1.40
   Adenosine 5-diphosphate + Phosphoenolpyruvate + H+, proton => Adenosine 5-triphosphate + Pyruvate  (chloroplast)
   Genes: (PKp3 and PKP-ALPHA) or (PKP-ALPHA and (lcl_VAHF01000002.1_prot_TXG71051.1_2908 or lcl_VAHF01000002.1_prot_TXG71071.1_2928))
   Rhea 18157, 18158; KEGG R00200; MetaNetX MNXR103371

6. ATP:pyruvate,water phosphotransferase, EC 2.7.9.2
   H2O, water + Adenosine 5-triphosphate + Pyruvate => Orthophosphate + Adenosine 5-monophosphate + Phosphoenolpyruvate + 2 H+, proton  (chloroplast)
   Genes: GRMZM2G412611_T01.CDS
   Rhea 11364, 11365; KEGG R00199; MetaNetX MNXR103140
   Note: Evidence and GPR from Uniprot or BRENDA

7. D-fructose-1,6-bisphosphate D-glyceraldehyde-3-phosphate-lyase (glycerone-phosphate-forming), EC 4.1.2.13
   Fructose 1,6-bisphosphate <=> 4 H+, proton + Dihydroxyacetone phosphate + Glyceraldehyde 3-phosphate  (chloroplast)
   Genes: EZV62_011649 or EZV62_018593 or lcl_VAHF01000004.1_prot_TXG64655.1_2231 or lcl_VAHF01000008.1_prot_TXG57280.1_1550
   Rhea 14729, 14730; KEGG R01068; MetaNetX MNXR153519

8. D-glyceraldehyde-3-phosphate aldose-ketose-isomerase, EC 5.3.1.1
   Glyceraldehyde 3-phosphate <=> Dihydroxyacetone phosphate  (chloroplast)
   Genes: EZV62_011836 or lcl_VAHF01000004.1_prot_TXG64743.1_2319 or lcl_VAHF01000004.1_prot_TXG64744.1_2320 or lcl_VAHF01000004.1_prot_TXG64842.1_2418 or lcl_VAHF01000004.1_prot_TXG64844.1_2420
   Rhea 18585, 18586; KEGG R01015; MetaNetX MNXR146574

9. alpha-D-Glucose 6-phosphate ketol-isomerase, EC 5.3.1.9
   alpha-D-Glucose 6-phosphate <=> D-Fructose 6-phosphate  (chloroplast)
   Genes: EZV62_021865
   Rhea 11816, 11817; KEGG R02740; MetaNetX MNXR197739

10. D-phosphoglycerate 2,3-phosphomutase, EC 5.4.2.11, 5.4.2.12
   2-Phosphoglycerate <=> 3-Phosphoglycerate  (chloroplast)
   Rhea 15901, 15902; KEGG R01518; MetaNetX MNXR102547

Genes: EZV62_024076, lcl_VAHF01000011.1_prot_TXG51552.1_1394, EZV62_005450, EZV62_012862, EZV62_014684, lcl_VAHF01000002.1_prot_TXG70515.1_2372, EZV62_016560, lcl_VAHF01000007.1_prot_TXG58731.1_1275, EZV62_011836, lcl_VAHF01000004.1_prot_TXG64743.1_2319, lcl_VAHF01000004.1_prot_TXG64744.1_2320, lcl_VAHF01000004.1_prot_TXG64842.1_2418, lcl_VAHF01000004.1_prot_TXG64844.1_2420, EZV62_011649, EZV62_018593, lcl_VAHF01000004.1_prot_TXG64655.1_2231, lcl_VAHF01000008.1_prot_TXG57280.1_1550, lcl_VAHF01000002.1_prot_TXG71303.1_3160, EZV62_021865, PKp3, PKP-ALPHA, lcl_VAHF01000002.1_prot_TXG71051.1_2908, lcl_VAHF01000002.1_prot_TXG71071.1_2928, GRMZM2G412611_T01.CDS

Subsystem: MetaCyc:glycolysis I (from glucose 6-phosphate)